serinebiosynthesis in an organism or community that the file does not name
Subsystem of PlantCoreMetabolism v1.3.0 (cropsinsilico/tissue-specific-FBA-models), a genome-scale metabolic model of an organism or community that the file does not name. It holds 3 reactions and 11 genes.

reaction | equation | compartment | EC | gene rule | PMID
PGLYCDEHYDROG-RXN:Phosphoglycerate dehydrogenase | 3-Phosphoglycerate + NAD <=> H+ + 3-P-HYDROXYPYRUVATE + NADH | plastid | 1.1.1.95 | Glyma.08G223300 or Glyma.07G003400 or Glyma.20G129400 or Glyma.13G372200 or Glyma.10G261400 | -
PSERTRANSAM-RXN:Phosphoserine aminotransferase | L-Glutamate + 3-P-HYDROXYPYRUVATE <=> 3-P-SERINE + 2-KETOGLUTARATE | plastid | 2.6.1.52 | Glyma.01G159800 or Glyma.11G084400 or Glyma.02G041900 or Glyma.19G232600 | -
RXN0-5114:NIL | 3-P-SERINE + H2O => L-Serine + Pi | plastid | 3.1.3.3 | Glyma.04G162700 or Glyma.06G203300 | -

Genes: Glyma.08G223300, Glyma.07G003400, Glyma.20G129400, Glyma.13G372200, Glyma.10G261400, Glyma.01G159800, Glyma.11G084400, Glyma.02G041900, Glyma.19G232600, Glyma.04G162700, Glyma.06G203300